One subsystem of iCN718 strain model 470.3106, a genome-scale metabolic model of Acinetobacter baumannii strain 470.3106: 3 reactions.

1. Glycine transport via ABC system
   ATP C10H12N5O13P3 [cytosol] + Glycine [extracellular space] + H2O [cytosol] → ADP C10H12N5O10P2 [cytosol] + Glycine [cytosol] + H+ [cytosol] + Phosphate [cytosol]

2. Glycine reversible transport via proton symport
   Glycine [extracellular space] + H+ [extracellular space] → Glycine [cytosol] + H+ [cytosol]

3. Glycine transport via sodium symport
   Glycine [extracellular space] + Sodium [extracellular space] → Glycine [cytosol] + Sodium [cytosol]

Subsystem: GLY transport